One subsystem of The Consensus Genome-Scale Metabolic Model of Yeast (SysBioChalmers/overflow), a genome-scale metabolic model of an organism or community that the file does not name: 19 reactions and 13 genes.

1. aldehyde dehydrogenase (3-aminopropanal, NAD), EC 1.2.1.3
   3-aminopropanal + H2O + NAD -> beta-alanine + 2 H+ + NADH  (cytoplasm)
   Genes: COBRAProtein937 [HFD1] or COBRAProtein687 [ALD3] or COBRAProtein688 [ALD2]
   Evidence: PMID 12586697

2. acetaldehyde dehydrogenase, EC 1.2.1.3
   acetaldehyde + H2O + NAD -> acetate + H+ + NADH  (cytoplasm)
   Genes: COBRAProtein937 [HFD1] or COBRAProtein688 [ALD2] or COBRAProtein274 [ALD5] or COBRAProtein837 [ALD4]

3. 2-aminoadipate transaminase, EC 2.6.1.39, 2.6.1.57, 2.6.1.7
   2-oxoadipic acid + L-glutamate <-> 2-oxoglutarate + L-2-aminoadipate  (cytoplasm)
   Genes: COBRAProtein281 [YER152C] or COBRAProtein326 [ARO8] or COBRAProtein464 [BNA3]
   Evidence: PMID 10714900, 19342587

4. aspartate transaminase, EC 2.6.1.1
   2-oxoglutarate + L-aspartate <-> L-glutamate + oxaloacetate  (cytoplasm)
   Genes: COBRAProtein586 [AAT2]
   Evidence: PMID 1859361

5. histidinol-phosphate transaminase, EC 2.6.1.9
   3-(imidazol-4-yl)-2-oxopropyl dihydrogen phosphate + L-glutamate -> 2-oxoglutarate + L-histidinol phosphate  (cytoplasm)
   Genes: COBRAProtein444 [HIS5]

6. L-erythro-4-hydroxyglutamate:2-oxoglutarate aminotransferase, EC 2.6.1.1
   2-oxoglutarate + erythro-4-hydroxy-L-glutamic acid -> 4-hydroxy-2-oxoglutarate + L-glutamate  (cytoplasm)
   Genes: COBRAProtein586 [AAT2]

7. phenylalanine transaminase, EC 2.6.1.39, 2.6.1.57
   2-oxoglutarate + L-phenylalanine <-> keto-phenylpyruvate + L-glutamate  (cytoplasm)
   Genes: COBRAProtein326 [ARO8]
   Evidence: PMID 9491082, 9491083

8. phenylpyruvate decarboxylase, EC 4.1.1.43
   H+ + keto-phenylpyruvate -> CO2 + phenylacetaldehyde  (cytoplasm)
   Genes: COBRAProtein214 [ARO10]
   Evidence: PMID 12902239

9. aldehyde dehydrogenase (phenylacetaldehyde, NAD), EC 1.2.1.3
   H2O + NAD + phenylacetaldehyde -> 2 H+ + NADH + phenylacetic acid  (cytoplasm)
   Genes: COBRAProtein687 [ALD3] or COBRAProtein688 [ALD2]
   Evidence: PMID 8801420

10. phenylalanine transaminase, EC 2.6.1.57, 2.6.1.7
   L-phenylalanine + pyruvate <-> keto-phenylpyruvate + L-alanine  (cytoplasm)
   Genes: COBRAProtein420 [ARO9]
   Evidence: PMID 9491082, 9491083

11. tryptophan transaminase, EC 2.6.1.57, 2.6.1.7
   keto-phenylpyruvate + L-tryptophan -> indole-3-pyruvate + L-phenylalanine  (cytoplasm)
   Genes: COBRAProtein420 [ARO9]
   Evidence: PMID 9491082, 9491083

12. tyrosine transaminase, EC 2.6.1.57, 2.6.1.7
   3-(4-hydroxyphenyl)pyruvate + L-alanine <-> L-tyrosine + pyruvate  (cytoplasm)
   Genes: COBRAProtein420 [ARO9]
   Evidence: PMID 9491082, 9491083

13. tyrosine transaminase, EC 2.6.1.39, 2.6.1.57
   3-(4-hydroxyphenyl)pyruvate + L-glutamate <-> 2-oxoglutarate + L-tyrosine  (cytoplasm)
   Genes: COBRAProtein326 [ARO8]
   Evidence: PMID 9491082, 9491083

14. tryptophan transaminase, EC 2.6.1.39, 2.6.1.57
   2-oxoglutarate + L-tryptophan -> indole-3-pyruvate + L-glutamate  (cytoplasm)
   Genes: COBRAProtein326 [ARO8]
   Evidence: PMID 9491082, 9491083

15. aspartate transaminase, EC 2.6.1.1
   L-glutamate + oxaloacetate -> 2-oxoglutarate + L-aspartate  (mitochondrion)
   Genes: COBRAProtein536 [AAT1]
   Evidence: PMID 1482685

16. L-erythro-4-hydroxyglutamate:2-oxoglutarate aminotransferase, EC 2.6.1.1
   2-oxoglutarate + erythro-4-hydroxy-L-glutamic acid -> 4-hydroxy-2-oxoglutarate + L-glutamate  (mitochondrion)
   Genes: COBRAProtein536 [AAT1]

17. aspartate transaminase, EC 2.6.1.1
   2-oxoglutarate + L-aspartate <-> L-glutamate + oxaloacetate  (peroxisome)
   Genes: COBRAProtein586 [AAT2]
   Evidence: PMID 9288922

18. tyrosine transaminase, EC 2.6.1.1
   3-(4-hydroxyphenyl)pyruvate + L-glutamate -> 2-oxoglutarate + L-tyrosine  (peroxisome)
   Genes: COBRAProtein586 [AAT2]

19. L-erythro-4-hydroxyglutamate:2-oxoglutarate aminotransferase, EC 2.6.1.1
   2-oxoglutarate + erythro-4-hydroxy-L-glutamic acid -> 4-hydroxy-2-oxoglutarate + L-glutamate  (peroxisome)
   Genes: COBRAProtein586 [AAT2]

Genes: COBRAProtein281, COBRAProtein326, COBRAProtein464, COBRAProtein937, COBRAProtein687, COBRAProtein688, COBRAProtein586, COBRAProtein536, COBRAProtein444, COBRAProtein214, COBRAProtein274, COBRAProtein837, COBRAProtein420

Subsystem: Phenylalanine metabolism